Pentose and glucuronate interconversions in Enterococcus faecalis TX2134
Subsystem of AGORA2 Enterococcus faecalis TX2134, a genome-scale metabolic model of Enterococcus faecalis TX2134, version 2.01. It holds 8 reactions and 10 genes.

reaction | equation | compartment | EC | gene rule | PMID
ABTOXy: L-arabinitol:NADP oxidoreductase | L-arabinitol + NADP+ <=> L-arabinose + H+ + NADPH | cytosol | 1.1.1.21 | 749518.3.peg.173 or 749518.3.peg.2517 | -
MNNH: D-mannonate hydrolyase | D-Mannonate => 2-Dehydro-3-deoxy-D-gluconate + H2O | cytosol | 4.2.1.8 | 749518.3.peg.2096 | -
DDGLK: 2-dehydro-3-deoxygluconokinase | 2-Dehydro-3-deoxy-D-gluconate + ATP => 2-Dehydro-3-deoxy-D-gluconate 6-phosphate + ADP + H+ | cytosol | 2.7.1.178, 2.7.1.45 | 749518.3.peg.1126 | -
RB5PE: L-ribulose-5-phosphate 3-epimerase | L-Ribulose 5-phosphate <=> L-Xylulose 5-phosphate | cytosol | 5.1.3.22, 5.-.-.- | 749518.3.2113_38.peg | -
RBP4E: L-ribulose-phosphate 4-epimerase | L-Ribulose 5-phosphate <=> D-xylulose 5-phosphate(2-) | cytosol | 5.1.3.4 | 749518.3.peg.179 and 749518.3.peg.180 | -
RMK2: Rhamnulokinase | ATP + L-xylulose <=> ADP + H+ + L-Xylulose 1-phosphate | cytosol | 2.7.1.5 | 749518.3.peg.1118 | -
UDPGDr: UDPglucoseNAD+ oxidoreductase | H2O + 2 NAD+ + UDPglucose <=> 3 H+ + 2 NADH + UDP-D-glucuronate | cytosol | 1.1.1.22 | 749518.3.peg.1061 | -
XYLI1: xylose isomerase | aldehydo-D-xylose <=> D-xylulose | cytosol | 5.3.1.5 | 749518.3.peg.1629 | -